OtherAsp_10_50_loc (panAsp-GEM): Indole alkaloid biosynthesis
Organism: Aspergillus
15 reactions and 5 genes.

reaction | equation | compartment | EC | gene rule | PMID
R00685_EXP_1: L-tryptophan decarboxy-lyase | L-Tryptophan ⇌ CO2 + Tryptamine | cytoplasm | 4.1.1.28, 4.1.1.105 | cluster_10201 | -
R00685_EXP_2: L-tryptophan decarboxy-lyase | L-Tryptophan ⇌ CO2 + Tryptamine | cytoplasm | 4.1.1.28, 4.1.1.105 | cluster_11478 | -
R01657: Dimethylallyl-diphosphate:L-tryptophan dimethylallyltransferase | L-Tryptophan + Dimethylallyl diphosphate ⇌ Diphosphate + 4-(3-Methylbut-2-enyl)-L-tryptophan | cytoplasm | 2.5.1.34 | cluster_9346 | -
R11932_EXP_1: 4-hydroxy-L-tryptophan carboxy-lyase | 4-Hydroxy-L-tryptophan → CO2 + 4-Hydroxytryptamine | cytoplasm | 4.1.1.105 | cluster_10201 | -
R12090: chanoclavine-I aldehyde:NAD+ oxidoreductase | NADP+ + Dihydrochanoclavine-I aldehyde ⇌ NADPH + H+ + Chanoclavine-I aldehyde | cytoplasm | 1.3.1.100 | cluster_11638 | -
R12094 | H+ + Chanoclavine-I aldehyde ⇌ H2O + 6,8-Dimethyl-6,7,8,9-tetradehydroergoline | cytoplasm | - | - | -
R12828 | 2 NADPH + 2 Oxygen + 2 H+ + Elymoclavine ⇌ 3 H2O + 2 NADP+ + Paspalic acid | cytoplasm | 1.14.13.- | cluster_8213 | -
R12829 | Paspalic acid ⇌ Lysergic acid | cytoplasm | - | - | -
R05826: rxn04059 | 16-Epivellosimine ⇌ Vellosimine | cytoplasm | - | - | -
R05844: rxn04076 | Strictosidine aglycone ⇌ Dialdehyde | cytoplasm | - | - | -
R05845: rxn04077 | H+ + Dialdehyde ⇌ H2O + 4,21-Dehydrocorynantheine aldehyde | cytoplasm | - | - | -
R05824: rxn04057 | 4,21-Dehydrocorynantheine aldehyde ⇌ 4,21-Dehydrogeissoschizine | cytoplasm | - | - | -
R05846: rxn04078 | 4,21-Dehydrogeissoschizine ⇌ Cathenamine | cytoplasm | - | - | -
R12091 | H+ + Dihydrochanoclavine-I aldehyde ⇌ H2O + 6,8-Dimethyl-6,7-didehydroergoline | cytoplasm | - | - | -
R11932_EXP_2: 4-hydroxy-L-tryptophan carboxy-lyase | 4-Hydroxy-L-tryptophan → CO2 + 4-Hydroxytryptamine | cytoplasm | 4.1.1.105 | cluster_11478 | -

Genes: cluster_10201, cluster_9346, cluster_11638, cluster_8213, cluster_11478